AGORA 1.03 Streptococcus gordonii str. Challis substr. CH1: Glutathione metabolism
Organism: Streptococcus gordonii str. Challis substr. CH1
4 reactions and 4 genes.

reaction | equation | compartment | EC | gene rule | PMID
AMPTASECG: Alanyl Aminopeptidase (Cys-Gly) | L-cysteinylglycine + H2O → L-cysteine + Glycine | cytosol | 3.4.11.1, 3.4.11.2, 3.4.11.23 | g.1638.peg.410 or g.1638.peg.874 | -
GLUCYS: Gamma-Glutamylcysteine Synthetase | ATP + L-cysteine + L-glutamate(1-) → ADP + gamma-L-Glutamyl-L-cysteine + H+ + phosphate | cytosol | 6.3.2.2 | g.1638.peg.1334 | -
GTHS: Glutathione Synthetase | ATP + gamma-L-Glutamyl-L-cysteine + Glycine → ADP + Reduced glutathione + H+ + phosphate | cytosol | 6.3.2.3 | g.1638.peg.1334 | -
GTHRD: glutathione disulfide reductase | 2 Reduced glutathione + NADP+ ⇌ Oxidized glutathione + H+ + NADPH | cytosol | - | g.1638.peg.1915 | -